fatty acid biosynthesis initiation I in an organism or community that the file does not name
Subsystem of BP (cumbof/muODE), a genome-scale metabolic model of an organism or community that the file does not name. It holds 10 reactions and 4 genes.

- Acetyl-CoA + dTDP-4-amino-4,6-dideoxy-D-galactose -> H+ + CoA + dTDP-4-acetamido-4,6-dideoxy-D-galactose in the cytosol. dTDP-4-amino-4,6-dideoxy-D-glucose acetyltransferase (EC 4.6.1.12), no gene assigned. KEGG R10142; MetaNetX MNXR104757.
- H+ + Octanoyl-ACP + Malonyl-acyl-carrierprotein- -> CO2 + 3-oxodecanoyl-acp + ACP in the cytosol. Octanoyl-[acyl-carrier protein]:malonyl-[acyl-carrier-protein] C-acyltransferase (decarboxylating) (EC 2.3.1.85, 2.3.1.86), encoded by ABXX02000003_1_138 or ABXX02000003_1_200 or ABXX02000003_1_322 or ABXX02000005_1_97. KEGG R04960; MetaNetX MNXR109251.
- Acetyl-CoA + ACP <-> CoA + Acetyl-ACP in the cytosol. acetyl-CoA:[acyl-carrier-protein] S-acetyltransferase (EC 2.3.1.85, 2.3.1.86), encoded by ABXX02000003_1_138 or ABXX02000003_1_200 or ABXX02000003_1_322 or ABXX02000005_1_97. KEGG R01624; MetaNetX MNXR95376.
- H+ + Malonyl-acyl-carrierprotein- + Acetyl-ACP -> CO2 + Acetoacetyl-ACP + ACP in the cytosol. Acyl-[acyl-carrier-protein]:malonyl-[acyl-carrier-protein] C-acyltransferase (decarboxylating) (EC 2.3.1.85, 2.3.1.86), encoded by ABXX02000003_1_138 or ABXX02000003_1_200 or ABXX02000003_1_322 or ABXX02000005_1_97. KEGG R04355; MetaNetX MNXR100912.
- Malonyl-CoA + ACP -> CoA + Malonyl-acyl-carrierprotein- in the cytosol. Malonyl-CoA:[acyl-carrier-protein] S-malonyltransferase (EC 2.3.1.85, 2.3.1.86), encoded by ABXX02000003_1_138 or ABXX02000003_1_200 or ABXX02000003_1_322 or ABXX02000005_1_97. KEGG R01626; MetaNetX MNXR101421.
- H+ + Myristoyl-ACP + Malonyl-acyl-carrierprotein- -> CO2 + 3-oxohexadecanoyl-acp + ACP in the cytosol. Tetradecanoyl-[acyl-carrier protein]:malonyl-[acyl-carrier-protein] C-acyltransferase (decarboxylating) (EC 2.3.1.85, 2.3.1.86), encoded by ABXX02000003_1_138 or ABXX02000003_1_200 or ABXX02000003_1_322 or ABXX02000005_1_97. KEGG R04968; MetaNetX MNXR109257.
- H+ + Dodecanoyl-ACP + Malonyl-acyl-carrierprotein- -> CO2 + 3-oxotetradecanoyl-acp + ACP in the cytosol. dodecanoyl-[acyl-carrier-protein]:malonyl-[acyl-carrier-protein] C-acyltransferase (decarboxylating) (EC 2.3.1.85, 2.3.1.86), encoded by ABXX02000003_1_138 or ABXX02000003_1_200 or ABXX02000003_1_322 or ABXX02000005_1_97. KEGG R04726; MetaNetX MNXR109082.
- H+ + Butyryl-ACP + Malonyl-acyl-carrierprotein- -> CO2 + 3-Oxohexanoyl-[acp] + ACP in the cytosol. butyryl-[acyl-carrier protein]:malonyl-[acyl-carrier-protein] C-acyltransferase (decarboxylating) (EC 2.3.1.85, 2.3.1.86), encoded by ABXX02000003_1_138 or ABXX02000003_1_200 or ABXX02000003_1_322 or ABXX02000005_1_97. KEGG R04952; MetaNetX MNXR109245.
- H+ + Decanoyl-ACP + Malonyl-acyl-carrierprotein- -> CO2 + 3-oxododecanoyl-acp + ACP in the cytosol. Decanoyl-[acyl-carrier protein]:malonyl-[acyl-carrier-protein] C-acyltransferase (decarboxylating) (EC 2.3.1.85, 2.3.1.86), encoded by ABXX02000003_1_138 or ABXX02000003_1_200 or ABXX02000003_1_322 or ABXX02000005_1_97. KEGG R04963; MetaNetX MNXR109254.
- H+ + Hexanoyl-ACP + Malonyl-acyl-carrierprotein- -> CO2 + 3-oxooctanoyl-acp + ACP in the cytosol. hexanoyl-[acyl-carrier protein]:malonyl-[acyl-carrier-protein] C-acyltransferase (decarboxylating) (EC 2.3.1.85, 2.3.1.86), encoded by ABXX02000003_1_138 or ABXX02000003_1_200 or ABXX02000003_1_322 or ABXX02000005_1_97. KEGG R04957; MetaNetX MNXR109248.

Genes: ABXX02000003_1_138, ABXX02000003_1_200, ABXX02000003_1_322, ABXX02000005_1_97